One subsystem of Lactobacillus similis DSM 23365 = JCM 2765 (Tjmoutinho/Lactobacillus), a genome-scale metabolic model of Secundilactobacillus similis DSM 23365 = JCM 2765: 15 reactions and 11 genes.
The model file names no subsystems; reactions are grouped by the subsystem or pathway that their identifiers have in BiGG, VMH, KEGG or MetaCyc, so a group may be only a fragment of its pathway.

1. UDPglucose 4-epimerase, EC 5.1.3.2
   UDP-glucose <-> UDP-galactose  (cytosol)
   Genes: 1423804_._4_._peg_._1686 or 1423804_._4_._peg_._602

2. UTP:alpha-D-galactose-1-phosphate uridylyltransferase, EC 2.7.7.10
   UTP + D-Galactose 1-phosphate <-> PPi + UDP-galactose  (cytosol)
   Genes: 1423804_._4_._peg_._1685

3. D-Galactose 6-phosphate ketol-isomerase, EC 5.3.1.26
   6-Phospho-D-galactose <-> D-Tagatose 6-phosphate  (cytosol)
   Genes: 1423804_._4_._peg_._217

4. UTP:D-Tagatose 6-phosphate 1-phosphotransferase, EC 2.7.1.11
   UTP + D-Tagatose 6-phosphate <-> UDP + H+ + D-Tagatose 1,6-biphosphate  (cytosol)
   Genes: 1423804_._4_._peg_._3195 or 1423804_._4_._peg_._700

5. CTP:D-Tagatose 6-phosphate 1-phosphotransferase, EC 2.7.1.11
   CTP + D-Tagatose 6-phosphate <-> H+ + CDP + D-Tagatose 1,6-biphosphate  (cytosol)
   Genes: 1423804_._4_._peg_._3195 or 1423804_._4_._peg_._700

6. ATP:D-tagatose-6-phosphate 1-phosphotransferase, EC 2.7.1.11, 2.7.1.144, 2.7.1.56
   ATP + D-Tagatose 6-phosphate <-> ADP + H+ + D-Tagatose 1,6-biphosphate  (cytosol)
   Genes: (1423804_._4_._peg_._3195 or 1423804_._4_._peg_._700) or 1423804_._4_._peg_._1687

7. ITP:D-Tagatose 6-phosphate 1-phosphotransferase, EC 2.7.1.11
   ITP + D-Tagatose 6-phosphate <-> H+ + IDP + D-Tagatose 1,6-biphosphate  (cytosol)
   Genes: 1423804_._4_._peg_._3195 or 1423804_._4_._peg_._700

8. Galactitol-1-phosphate:NAD oxidoreductase, EC 1.1.1.-, 1.1.1.251
   NAD + Galactitol 1-phosphate <-> NADH + H+ + D-Tagatose 6-phosphate  (cytosol)
   Genes: 1423804_._4_._peg_._2259 or 1423804_._4_._peg_._2259

9. a-galactosidase (stachyose), EC 3.2.1.22
   H2O + Stachyose -> Galactose + Melitose  (cytosol)
   Genes: 1423804_._4_._peg_._1930

10. melibiose galactohydrolase, EC 3.2.1.22
   H2O + Melibiose <-> D-Glucose + Galactose  (cytosol)
   Genes: 1423804_._4_._peg_._1930

11. ATP:D-galactose 1-phosphotransferase, EC 2.7.1.6
   ATP + Galactose <-> ADP + H+ + D-Galactose 1-phosphate  (cytosol)
   Genes: 1423804_._4_._peg_._1687

12. Raffinose galactohydrolase, EC 3.2.1.22
   H2O + Melitose -> Sucrose + Galactose  (cytosol)
   Genes: 1423804_._4_._peg_._1930

13. sucrose glucohydrolase, EC 3.2.1.10, 3.2.1.20, 3.2.1.48
   H2O + Sucrose -> D-Glucose + D-Fructose  (cytosol)
   Genes: 1423804_._4_._peg_._2833

14. 2-dehydro-3-deoxy-D-galactonate-6-phosphate D-glyceraldehyde-3-phosphate-lyase (pyruvate-forming), EC 4.1.2.21, 4.1.2.55
   2-Dehydro-3-deoxy-D-galactonate 6-phosphate <-> Pyruvate + Glyceraldehyde3-phosphate  (cytosol)
   Genes: 1423804_._4_._peg_._1509

15. rxn03838, EC 3.2.1.22
   H2O + Manninotriose -> Galactose + Melibiose  (cytosol)
   Genes: 1423804_._4_._peg_._1930

Subsystem: Galactose metabolism